Exchange and demand reactions in an organism or community that the file does not name
Subsystem of uncultured (asaldivar93/cobra), a genome-scale metabolic model of an organism or community that the file does not name. It holds 108 reactions.

Boundary reactions, periplasm, both ways: H2O; CPD-17931.
Boundary reactions, cytosol, both ways: H2O; Acyl carrier protein; 5 Methyltetrahydropteroyltri L glutamate; Tetrahydropteroyltri L glutamate; Guanine34-in-tRNAs; S-Adenosyl-4-methylthio-2-oxobutanoate; Hpr-pi-phospho-L-histidines; Unsulfurated-Sulfur-Acceptors; a; LysW-C-Terminal-L-Glutamate; Cysteine-Desulfurase-L-cysteine; D-alanine-carrier-protein; Oxidized thioredoxin; Sulfur-Carrier-Proteins-ThiI; Thi-S; Fe4S4(+); (S)-2-Hydroxyglutarate.
Boundary reactions, periplasm, leaves the system: Sodium; Acyl carrier protein; Di trans poly cis Undecaprenyl diphosphate.
Boundary reactions, cytosol, leaves the system: Thymidine 5'-(trihydrogen diphosphate), P'-(6-deoxy-beta-L-mannopyranosyl) ester; Formamide; 2-Acetamido-2-deoxy-D-glucose; 2,4,5,6-pyrimidinetetrol; Ethanolamine; Alcohol; (2R)-(-)-2-hydroxypropylamine; Inorganic triphosphate; Cysteine-Desulfurase-L-cysteine; Glycolaldehyde; Fe4S4(2+); Hydrogen peroxide; Hpr-Histidine; Diphosphate; Phosphate; Nicotinamide adenine dinucleotide; Nicotinamide adenine dinucleotide phosphate; (+)-dethiobiotin; entidad molecular.
Boundary reactions, extracellular, leaves the system: L-ALPHA-ALANINE; ARG; ASN; L-ASPARTATE; CYS; GLT; GLN; HIS; GLY; ILE; LEU; LYS; PHE; PRO; SER; THR; TRP; TYR; VAL; RIBOSE-5P; FRUCTOSE-16-DIPHOSPHATE; FRUCTOSE-6P; GAP; CPD-2961; 2-KETO-3-DEOXY-6-P-GLUCONATE; G3P; PHOSPHO-ENOL-PYRUVATE; PYRUVATE; ACETYL-COA; SUC; MAL; FUM; CIT; GLYCERATE; PPI; THIAMINE-PYROPHOSPHATE; RIBOFLAVIN; ADENOSYLCOBALAMIN; Ubiquinols; CO-A; FMN; 10-FORMYL-THF; FAD; GLUTATHIONE; 2-OCTAPRENYLPHENOL; METHYLENE-THF; PYRIDOXAL_PHOSPHATE; S-ADENOSYLMETHIONINE; THF; Menaquinols; PROTOHEME; GDP-MANNOSE; Glycogens; SUCROSE; HYDROGEN-MOLECULE; ETOH; PROPIONATE; PROPANE-1-2-DIOL; CPD-10353; BUTANEDIOL; FORMATE; CARBON-DIOXIDE; ACET; BUTYRIC_ACID; CARBON-MONOXIDE; PUTRESCINE; Poly-Hydroxybutyrate.